Path2Models BMID000000141625: Biotin metabolism
Organism: Streptococcus suis (strain 05ZYH33)
8 reactions and 5 genes.
The model assigns no subsystems; reactions are grouped by the KEGG pathway of their KEGG reaction, so a group may be only a fragment of its pathway. Arrows are two-way because the pipeline did not curate directions.

- H(+) + AMP + Holo-[carboxylase] ⇌ biotinyl-5'-AMP + Apo-[carboxylase] in the intracellular. Biotinyl-5'-AMP:apo-[carboxylase] ligase (AMP-forming) (EC 6.3.4.10, 6.3.4.11, 6.3.4.15, 6.3.4.9), encoded by SSU05_1625. KEGG R05145.
- H(+) + ATP + biotin ⇌ diphosphate(3-) + biotinyl-5'-AMP in the intracellular. biotin:CoA ligase (AMP-forming) (EC 6.2.1.11, 6.3.4.10, 6.3.4.11, 6.3.4.15, 6.3.4.9), encoded by SSU05_1625. KEGG R01074.
- H(+) + NADPH + 3-Ketoglutaryl-[acp] methyl ester ⇌ NADP(+) + 3-Hydroxyglutaryl-[acp] methyl ester in the intracellular. 3-hydroxyglutaryl-[acp]-methyl-ester:NADP+ oxidoreductase (EC 1.1.1.100), encoded by SSU05_1587 or SSU05_1803. KEGG R10116.
- H2O + Enoylglutaryl-[acp] methyl ester ⇌ 3-Hydroxyglutaryl-[acp] methyl ester in the intracellular. 3-hydroxyglutaryl-[acp]-methyl-ester hydro-lyase (EC 4.2.1.59), encoded by SSU05_1800. KEGG R10117.
- H(+) + NADPH + 3-Ketopimeloyl-[acp] methyl ester ⇌ NADP(+) + 3-Hydroxypimeloyl-[acp] methyl ester in the intracellular. 3-hydroxypimeloyl-[acp]-methyl-ester:NADP+ oxidoreductase (EC 1.1.1.100), encoded by SSU05_1587 or SSU05_1803. KEGG R10120.
- H2O + Enoylpimeloyl-[acp] methyl ester ⇌ 3-Hydroxypimeloyl-[acp] methyl ester in the intracellular. 3-hydroxypimeloyl-[acp]-methyl-ester hydro-lyase (EC 4.2.1.59), encoded by SSU05_1800. KEGG R10121.
- CO(2) + holo-[acyl-carrier protein] + 3-Ketopimeloyl-[acp] methyl ester ⇌ carboxyacetyl-[acyl-carrier protein] + Glutaryl-[acp] methyl ester in the intracellular. glutaryl-[acp]-methyl-ester:malonyl-[acyl-carrier protein] C-acyltransferase (decarboxylating) (EC 2.3.1.179, 2.3.1.41), encoded by SSU05_1802. KEGG R10119.
- CO(2) + holo-[acyl-carrier protein] + 3-Ketoglutaryl-[acp] methyl ester ⇌ carboxyacetyl-[acyl-carrier protein] + Malonyl-[acp] methyl ester in the intracellular. malonyl-[acyl-carrier protein]-methyl-ester:malonyl-[acyl-carrier protein] C-acyltransferase (EC 2.3.1.179, 2.3.1.41), encoded by SSU05_1802. KEGG R10115.